reductive acetyl coenzyme A pathway I (homoacetogenic bacteria) in an organism or community that the file does not name
Subsystem of 374_genome (pavan-kumar-s/community_modelling), a genome-scale metabolic model of an organism or community that the file does not name. It holds 4 reactions and 4 genes.

reaction | equation | compartment | EC | gene rule | PMID
Formate:NADP+ oxidoreductase | NADP + Formate → NADPH + CO2 | cytosol | 1.17.1.10 | NODE_1_519487_521151 and NODE_2_184359_182218 | -
Formate:tetrahydrofolate ligase (ADP-forming) | ATP + Formate + Tetrahydrofolate → ADP + Phosphate + 10-Formyltetrahydrofolate | cytosol | 6.3.4.3 | NODE_1_559327_560991 | -
5,10-Methenyltetrahydrofolate 5-hydrolase(decyclizing) | H2O + 5-10-Methenyltetrahydrofolate ⇌ H+ + 10-Formyltetrahydrofolate | cytosol | 3.5.4.9 | NODE_1_571016_571855 | -
5,10-methylenetetrahydrofolate:NADP+ oxidoreductase | NADP + 5-10-Methylenetetrahydrofolate ⇌ NADPH + 5-10-Methenyltetrahydrofolate | cytosol | 1.5.1.5 | NODE_1_571016_571855 | -